Fatty acid elongation in [Clostridium] symbiosum
Subsystem of 1512.0 (lanl/friendlyNets), a genome-scale metabolic model of [Clostridium] symbiosum. It holds 13 reactions and 8 genes.
The model file names no subsystems; reactions are grouped by the subsystem or pathway that their identifiers have in BiGG, VMH, KEGG or MetaCyc, so a group may be only a fragment of its pathway.

reaction | equation | compartment | EC | gene rule | PMID
rxn03248_c0: Hexanoyl-CoA:acetyl-CoA C-acyltransferase | Hexanoyl-CoA + Acetyl-CoA <-> 3-Oxooctanoyl-CoA + CoA | cytosol | 2.3.1.16 | BDF22841.1 or BDF26508.1 | -
rxn03245_c0: (S)-Hydroxydecanoyl-CoA hydro-lyase | (S)-Hydroxydecanoyl-CoA <-> (2E)-Decenoyl-CoA + H2O | cytosol | 4.2.1.17, 4.2.1.74 | BDF23531.1 or BDF26716.1 or BDF26679.1 or BDF26105.1 or BDF23052.1 | -
rxn02911_c0: (S)-3-Hydroxydodecanoyl-CoA hydro-lyase | (S)-3-Hydroxydodecanoyl-CoA <-> H2O + (2E)-Dodecenoyl-CoA | cytosol | 4.2.1.17, 4.2.1.74 | BDF23531.1 or BDF26716.1 or BDF26679.1 or BDF26105.1 or BDF23052.1 | -
rxn03240_c0: (S)-3-Hydroxyhexadecanoyl-CoA hydro-lyase | (S)-3-Hydroxyhexadecanoyl-CoA <-> (2E)-Hexadecenoyl-CoA + H2O | cytosol | 4.2.1.17, 4.2.1.74 | BDF23531.1 or BDF26716.1 or BDF26679.1 or BDF26105.1 or BDF23052.1 | -
rxn02680_c0: Octanoyl-CoA:acetyl-CoA C-acyltransferase | Acetyl-CoA + Octanoyl-CoA <-> 3-Oxodecanoyl-CoA + CoA | cytosol | 2.3.1.16 | BDF22841.1 or BDF26508.1 or BDF22841.1 or BDF26508.1 | -
rxn02804_c0: myristoyl-CoA:acetylCoA C-myristoyltransferase | Myristoyl-CoA + Acetyl-CoA <-> 3-Oxopalmitoyl-CoA + CoA | cytosol | 2.3.1.155, 2.3.1.16 | BDF22841.1 or BDF26508.1 | -
rxn03247_c0: (S)-Hydroxyoctanoyl-CoA hydro-lyase | (S)-Hydroxyoctanoyl-CoA <-> H2O + (2E)-Octenoyl-CoA | cytosol | 4.2.1.17, 4.2.1.74 | BDF23531.1 or BDF26716.1 or BDF26679.1 or BDF26105.1 or BDF23052.1 | -
rxn03243_c0: Decanoyl-CoA:acetyl-CoA C-acyltransferase | Acetyl-CoA + Decanoyl-CoA <-> 3-Oxododecanoyl-CoA + CoA | cytosol | 2.3.1.16 | BDF22841.1 or BDF26508.1 or BDF22841.1 or BDF26508.1 | -
rxn03249_c0: (S)-Hydroxyhexanoyl-CoA:NAD+ oxidoreductase | (S)-Hydroxyhexanoyl-CoA + NAD <-> 3-Oxohexanoyl-CoA + NADH + H+ | cytosol | 1.1.1.211, 1.1.1.35 | BDF26507.1 | -
rxn00874_c0: butanoyl-CoA:acetyl-CoA C-butanoyltransferase | Acetyl-CoA + Butyryl-CoA <-> CoA + 3-Oxohexanoyl-CoA | cytosol | 2.3.1.16, 2.3.1.9 | BDF22841.1 or BDF26508.1 or BDF22841.1 or BDF26508.1 | -
rxn03241_c0: (S)-3-Hydroxytetradecanoyl-CoA hydro-lyase | (S)-3-Hydroxytetradecanoyl-CoA <-> H2O + (2E)-Tetradecenoyl-CoA | cytosol | 4.2.1.17, 4.2.1.74 | BDF23531.1 or BDF26716.1 or BDF26679.1 or BDF26105.1 or BDF23052.1 | -
rxn03250_c0: (S)-Hydroxyhexanoyl-CoA hydro-lyase | (S)-Hydroxyhexanoyl-CoA <-> H2O + (2E)-Hexenoyl-CoA | cytosol | 4.2.1.-, 4.2.1.17, 4.2.1.74 | BDF23531.1 or BDF26716.1 or BDF26679.1 or BDF26105.1 or BDF23052.1 | -
rxn06510_c0: Lauroyl-CoA:acetyl-CoA C-acyltransferase | Acetyl-CoA + Lauroyl-CoA <-> 3-Oxotetradecanoyl-CoA + CoA | cytosol | 2.3.1.16 | BDF22841.1 or BDF26508.1 or BDF22841.1 or BDF26508.1 | -

Genes: BDF22841.1, BDF26508.1, BDF23531.1, BDF26716.1, BDF26679.1, BDF26105.1, BDF23052.1, BDF26507.1